One subsystem of ecoli (jotech/gapseq), a genome-scale metabolic model of an organism or community that the file does not name: 4 reactions and 5 genes.

reaction | equation | compartment | EC | gene rule | PMID
sulfoquinovose isomerase | 6-deoxy-6-sulfo-D-glucopyranose <=> 6-deoxy-6-sulfo-D-fructofuranose | cytosol | 5.3.1.31 | NP_418316.4 | -
sulfofructose kinase | ATP + 6-deoxy-6-sulfo-D-fructofuranose => H+ + ADP + 6-deoxy-1-O-phosphonato-6-sulfonato-D-fructofuranose | cytosol | 2.7.1.184 | NP_418319.2 | -
sulfofructosephosphate aldolase | 6-deoxy-1-O-phosphonato-6-sulfonato-D-fructofuranose => Glycerone-phosphate + 2-Hydroxy-3-oxopropane-1-sulfonate | cytosol | 4.1.2.57 | NP_417606.1 or NP_418317.1 | -
sulfolactaldehyde 3-reductase | H+ + NADH + 2-Hydroxy-3-oxopropane-1-sulfonate => NAD + 2,3-Dihydroxypropane-1-sulfonate | cytosol | 1.1.1.373 | NP_418318.1 | -

Genes: NP_418318.1, NP_418319.2, NP_417606.1, NP_418317.1, NP_418316.4

Subsystem: sulfoquinovose degradation I